blankName (saracardoso/Metabolic_Models): Glucocorticoid biosynthesis
Organism: Homo sapiens
11 reactions and 8 genes.

1. MAR01979, EC 1.1.1.145
   NAD+ + pregnenolone → H+ + NADH + pregn-5-ene-3,20-dione  (cytosol)
   Genes: HSD3B1 or HSD3B2
   Evidence: PMID 2243100, 2770297, 1944309, 12832414
   Rhea 43925, 43924; KEGG R02216; MetaNetX MNXR123732 Closed in the default model.

2. MAR01980, EC 5.3.3.1
   pregn-5-ene-3,20-dione → progesterone  (cytosol)
   Genes: HSD3B1 or HSD3B2
   Evidence: PMID 2243100, 2770297, 1944309, 12832414
   Rhea 43929, 43928; MetaNetX MNXR123733 Closed in the default model.

3. MAR01981, EC 1.14.99.9
   H+ + NADPH + O2 + progesterone → 17alpha-hydroxyprogesterone + H2O + NADP+  (cytosol)
   Genes: CYP17A1
   Evidence: PMID 10406467
   MetaNetX MNXR124743

4. MAR01985, EC 1.14.99.-
   17alpha-hydroxyprogesterone + NADPH + O2 → 4-androstene-3,17-dione + acetate + H2O + NADP+  (cytosol)
   Genes: CYP17A1 or BCO2
   Evidence: PMID 7578007, 10049998, 10049998, 7578007
   KEGG R08206; MetaNetX MNXR102258 Closed in the default model.

5. MAR01988, EC 1.14.99.10
   17alpha-hydroxyprogesterone + H+ + NADPH + O2 → 11-deoxycortisol + H2O + NADP+  (cytosol)
   Genes: CYP21A2
   Evidence: PMID 3487786, 3038528
   MetaNetX MNXR124767 Closed in the default model.

6. MAR01987, EC 1.14.99.-
   17alpha-hydroxyprogesterone + NADPH + O2 ⇌ 4-androstene-3,17-dione + acetate + H2O + NADP+  (endoplasmic reticulum)
   Genes: CYP17A1 or BCO2
   Evidence: PMID 7578007, 10049998, 10049998, 7578007
   KEGG R08206

7. MAR01995, EC 1.14.15.4
   11-deoxycortisol + H+ + NADPH + O2 → cortisol + H2O + NADP+  (mitochondria)
   Genes: CYP11B1 or CYP11B2
   Evidence: PMID 2592361, 1741400, 9536209
   KEGG R02843; MetaNetX MNXR107770, MNXR124769 Closed in the default model.

8. MAR02000, EC 1.14.15.4, 1.14.99.-
   cortisol + H+ + 2 NADPH + O2 → 11beta-hydroxyandrost-4-ene-3,17-dione + acetate + 2 H2O + 2 NADP+  (mitochondria)
   Genes: CYP17A1 or CYP11B1 or CYP11B2 or BCO2
   Evidence: PMID 10049998
   MetaNetX MNXR103723

9. MAR01996, EC 1.1.1.146
   cortisol + NADP+ → cortisone + H+ + NADPH  (cytosol)
   Genes: HSD11B1
   Evidence: PMID 1885595
   KEGG R02836; MetaNetX MNXR107764

10. MAR01999, EC 1.14.15.4, 1.14.99.9
   cortisol + H+ + 2 NADPH + O2 → 11beta-hydroxyandrost-4-ene-3,17-dione + acetate + 2 H2O + 2 NADP+  (cytosol)
   Genes: CYP17A1 or CYP11B1 or CYP11B2 or BCO2
   Evidence: PMID 10049998
   MetaNetX MNXR103723

11. MAR02001, EC 1.14.15.4, 1.14.99.-
   cortisol + H+ + 2 NADPH + O2 → 11beta-hydroxyandrost-4-ene-3,17-dione + acetate + 2 H2O + 2 NADP+  (endoplasmic reticulum)
   Genes: CYP17A1 or CYP11B1 or CYP11B2 or BCO2
   Evidence: PMID 10049998
   MetaNetX MNXR103724 Closed in the default model.

Genes: HSD3B1, HSD3B2, CYP17A1, BCO2, CYP21A2, CYP11B1, CYP11B2, HSD11B1